De Novo Triacylglycerol Biosynthesis TG(i-24:0/15:0/13:0) (SMP0042568, PW043472)

Organism: Homo sapiens
Category: Metabolic

Summary
A triglyceride (TG, triacylglycerol, TAG, or triacylglyceride) is an ester derived from glycerol and three fatty acids. Triglycerides are the main constituents of body fat in humans and other animals, as well as vegetable fat. They are also present in the blood to enable the bidirectional transference of adipose fat and blood glucose from the liver, and are a major component of human skin oils. (Wikipedia) De novo biosynthesis of triglycerides is also known as the phosphatidic acid pathway, and it is mainly associated with the liver and adipose tissue. All membrane-localized enzymes are coloured dark green in the image. First, dihydroxyacetone phosphate (or glycerone phosphate) from glycolysis is used by the cytosolic enzyme glycerol-3-phosphate dehydrogenase [NAD(+)] to synthesize sn-glycerol 3-phosphate. Second, the mitochondrial outer membrane enzyme glycerol-3-phosphate acyltransferase esterifies an acyl-group to the sn-1 position of sn-glycerol 3-phosphate to form 1-acyl-sn-glycerol 3-phosphate (lysophosphatidic acid or LPA). The next three steps are localized to the endoplasmic reticulum membrane. The enzyme 1-acyl-sn-glycerol-3-phosphate acyltransferase converts LPA into phosphatidic acid (1,2-diacyl-sn-glycerol 3-phosphate) by esterifying an acyl-group to the sn-2 position of the glycerol backbone. Next, magnesium-dependent phosphatidate phosphatase catalyzes the conversion of phosphatidic acid into diacylglycerol. Last, the enzyme diacylglycerol O-acyltransferase synthesizes triacylglycerol from diacylglycerol and a fatty acyl-CoA.

Reactions
1. NADH + Dihydroxyacetone phosphate + Hydrogen Ion => NAD + Glycerol 3-phosphate; catalyst: Glycerol-3-phosphate dehydrogenase [NAD(+)], cytoplasmic (GPD1)
2. Isotetracosanoyl-CoA + Glycerol 3-phosphate => Coenzyme A + LPA(i-24:0/0:0); catalyst: Glycerol-3-phosphate acyltransferase 1, mitochondrial (GPAM)
3. Pentadecanoyl-CoA + LPA(i-24:0/0:0) => Coenzyme A + PA(i-24:0/15:0); catalyst: 1-acyl-sn-glycerol-3-phosphate acyltransferase alpha (AGPAT1)
4. Water + PA(i-24:0/15:0) => DG(i-24:0/15:0/0:0) + Phosphate; catalyst: Phosphatidate phosphatase LPIN1 (LPIN1)
5. Tridecanoyl-CoA + DG(i-24:0/15:0/0:0) => Coenzyme A + TG(i-24:0/15:0/13:0); catalyst: Diacylglycerol O-acyltransferase 1 (DGAT1)

Linked pathways
Glycolysis via Dihydroxyacetone phosphate

Proteins
Glycerol-3-phosphate acyltransferase 1, mitochondrial (GPAM, Q9HCL2); Glycerol-3-phosphate dehydrogenase [NAD(+)], cytoplasmic (GPD1, P21695); 1-acyl-sn-glycerol-3-phosphate acyltransferase alpha (AGPAT1, Q99943); Diacylglycerol O-acyltransferase 1 (DGAT1, O75907); Phosphatidate phosphatase LPIN1 (LPIN1, Q14693)

Metabolites
Coenzyme A; DG(i-24:0/15:0/0:0); Dihydroxyacetone phosphate; Glycerol 3-phosphate; Hydrogen Ion; Isotetracosanoyl-CoA; LPA(i-24:0/0:0); NAD; NADH; PA(i-24:0/15:0); Pentadecanoyl-CoA; Phosphate; TG(i-24:0/15:0/13:0); Tridecanoyl-CoA; Water

References
PMID 18238778, PMID 21873652, PMID 16214399, PMID 8944226, PMID 24549054, PMID 7772607, PMID 14702039, PMID 17974005